De Novo Triacylglycerol Biosynthesis TG(18:1(11Z)/22:4(7Z,10Z,13Z,16Z)/24:1(15Z)) (SMP0090381, PW091401)

Organism: Rattus norvegicus
Category: Metabolic

Description
A triglyceride (TG, triacylglycerol, TAG, or triacylglyceride) is an ester derived from glycerol and three fatty acids. Triglycerides are the main constituents of body fat in humans and other animals, as well as vegetable fat. They are also present in the blood to enable the bidirectional transference of adipose fat and blood glucose from the liver, and are a major component of human skin oils (Wikipedia). De novo biosynthesis of triglycerides is also known as the phosphatidic acid pathway, and it is mainly associated with the liver and adipose tissue. All membrane-localized enzymes are coloured dark green in the image. First, dihydroxyacetone phosphate (or glycerone phosphate) from glycolysis is used by the cytosolic enzyme glycerol-3-phosphate dehydrogenase [NAD(+)] to synthesize sn-glycerol 3-phosphate. Second, the mitochondrial outer membrane enzyme glycerol-3-phosphate acyltransferase esterifies an acyl-group to the sn-1 position of sn-glycerol 3-phosphate to form 1-acyl-sn-glycerol 3-phosphate (lysophosphatidic acid or LPA). The next three steps are localized to the endoplasmic reticulum membrane. The enzyme 1-acyl-sn-glycerol-3-phosphate acyltransferase converts LPA into phosphatidic acid (1,2-diacyl-sn-glycerol 3-phosphate) by esterifying an acyl-group to the sn-2 position of the glycerol backbone. Next, magnesium-dependent phosphatidate phosphatase catalyzes the conversion of phosphatidic acid into diacylglycerol. Last, the enzyme diacylglycerol O-acyltransferase synthesizes triacylglycerol from diacylglycerol and a fatty acyl-CoA.

Proteins
Glycerol-3-phosphate dehydrogenase [NAD(+)] (Gpd1l, D3ZAP9); Glycerol-3-phosphate acyltransferase 2, mitochondrial (Gpat2, D3ZI76); 1-acylglycerol-3-phosphate O-acyltransferase 1; Lipin 2; Diacylglycerol O-acyltransferase 1 (Dgat1, Q9ERM3)

Metabolites
Adrenoyl-CoA; Coenzyme A; DG(18:1(11Z)/22:4(7Z,10Z,13Z,16Z)/0:0); Dihydroxyacetone phosphate; Glycerol 3-phosphate; Hydrogen Ion; LPA(18:1(11Z)/0:0); NAD; NADH; Nervonoyl-CoA; PA(18:1(11Z)/22:4(7Z,10Z,13Z,16Z)); Phosphate; TG(18:1(11Z)/22:4(7Z,10Z,13Z,16Z)/24:1(15Z)); Water; cis-Vaccenoyl-CoA

Steps
1. NADH + Dihydroxyacetone phosphate + Hydrogen Ion => NAD + Glycerol 3-phosphate; enzyme: Glycerol-3-phosphate dehydrogenase [NAD(+)], cytoplasmic (Gpd1l)
2. Glycerol 3-phosphate + cis-Vaccenoyl-CoA => Coenzyme A + LPA(18:1(11Z)/0:0); enzyme: Glycerol-3-phosphate acyltransferase 2, mitochondrial (Gpat2)
3. Transport: LPA(18:1(11Z)/0:0) [Mitochondrial Outer Membrane] => LPA(18:1(11Z)/0:0) [Endoplasmic Reticulum Membrane]
4. Adrenoyl-CoA + LPA(18:1(11Z)/0:0) => Coenzyme A + PA(18:1(11Z)/22:4(7Z,10Z,13Z,16Z)); enzyme: 1-acylglycerol-3-phosphate O-acyltransferase 1
5. Water + PA(18:1(11Z)/22:4(7Z,10Z,13Z,16Z)) => DG(18:1(11Z)/22:4(7Z,10Z,13Z,16Z)/0:0) + Phosphate; enzyme: Lipin 2
6. DG(18:1(11Z)/22:4(7Z,10Z,13Z,16Z)/0:0) + Nervonoyl-CoA => Coenzyme A + TG(18:1(11Z)/22:4(7Z,10Z,13Z,16Z)/24:1(15Z)); enzyme: Diacylglycerol O-acyltransferase (Dgat1)

Linked pathways
Glycolysis via Dihydroxyacetone phosphate